Urea cycle in Escherichia coli FRIK1985
Subsystem of AGORA2 Escherichia coli FRIK1985, a genome-scale metabolic model of Escherichia coli FRIK1985, version 2.01. It holds 9 reactions and 19 genes.

- Acetyl-CoA + L-glutamate -> N-acetyl-L-glutamate(2-) + Coenzyme A + proton in the cytosol. N-acetylglutamate synthase (EC 2.3.1.1), encoded by 1005476.3.3723_1.peg.
- N(2)-acetyl-L-ornithine + Water <-> Acetate + Ornithine in the cytosol. Acetylornithine deacetylase, reversible (EC 3.5.1.14, 3.5.1.16), encoded by 1005476.3.1950.peg or 1005476.3.2420_10.peg or 1005476.3.3555.peg or 1005476.3.4262.peg.
- L-arginine + Glycine <-> guanidinoacetic acid + Ornithine in the cytosol. Glycine Amidinotransferase, Cytosolic (EC 2.1.4.1), encoded by ECFRIK1985_RS27535 or ECFRIK1985_RS06090 or ECFRIK1985_RS29995 or ECFRIK1985_RS19250.
- Carbamoyl phosphate + Ornithine <-> L-citrulline + proton + hydrogenphosphate in the cytosol. ornithine carbamoyltransferase (EC 2.1.3.3), encoded by 1005476.3.5269_21.peg.
- proton + Ornithine -> Carbon dioxide + Putrescine in the cytosol. Ornithine Decarboxylase (EC 4.1.1.17), encoded by (WP_000839815.1 or ECFRIK1985_RS21950 or ECFRIK1985_RS05050 or WP_001292415.1) or (WP_001120698.1 or ECFRIK1985_RS21165).
- S-Adenosylmethioninamine + Putrescine -> 5-Methylthioadenosine + proton + Spermidine in the cytosol. Spermidine Synthase (EC 2.5.1.16), encoded by ECFRIK1985_RS01780.
- 2-acetamido-5-oxopentanoate + Nicotinamide adenine dinucleotide phosphate + hydrogenphosphate <-> N-acetyl-L-gamma-glutamyl phosphate(3-) + proton + Nicotinamide adenine dinucleotide phosphate - reduced in the cytosol. N-acetyl-g-glutamyl-phosphate reductase (EC 1.2.1.38), encoded by 1005476.3.4953.peg.
- L-Glutamate 5-semialdehyde -> 1-Pyrroline-5-carboxylate + Water + proton in the cytosol. L-Glutamate 5-Semialdehyde Dehydratase (Spontaneous), no gene assigned.
- L-glutamine + Pyruvate -> 2-oxoglutaramate + L-alanine in the cytosol. L-Glutamine:Pyruvate Aminotransferase (EC 2.6.1.15), encoded by WP_000069223.1.

Genes: 1005476.3.3723_1.peg, 1005476.3.1950.peg, 1005476.3.2420_10.peg, 1005476.3.3555.peg, 1005476.3.4262.peg, 1005476.3.4953.peg, ECFRIK1985_RS27535, ECFRIK1985_RS06090, ECFRIK1985_RS29995, ECFRIK1985_RS19250, 1005476.3.5269_21.peg, WP_000839815.1, ECFRIK1985_RS21950, ECFRIK1985_RS05050, WP_001292415.1, WP_001120698.1, ECFRIK1985_RS21165, ECFRIK1985_RS01780, WP_000069223.1